D-Alanine metabolism in Acinetobacter baumannii MDR-ZJ06
Subsystem of Path2Models BMID000000140641, a genome-scale metabolic model of Acinetobacter baumannii MDR-ZJ06. It holds 2 reactions and 3 genes.
The model assigns no subsystems; reactions are grouped by the KEGG pathway of their KEGG reaction, so a group may be only a fragment of its pathway. Arrows are two-way because the pipeline did not curate directions.

reaction | equation | compartment | EC | gene rule | PMID
MNXR614_i: D-alanine:D-alanine ligase (ADP-forming) | H(+) + D-alanyl-D-alanine + ADP + phosphate ⇌ 2 D-alanine zwitterion + ATP | intracellular | 6.3.2.4 | ABZJ_03724 | -
MNXR626_i: alanine racemase | D-alanine zwitterion ⇌ L-alanine zwitterion | intracellular | 5.1.1.1 | ABZJ_00125 or ABZJ_02529 | -